AGORA2 Streptococcus pneumoniae R6M2 PG: Tryptophan metabolism
Organism: Streptococcus pneumoniae R6M2 PG
8 reactions and 10 genes.

1. anthranilate synthase (ANS), EC 4.1.3.27
   chorismate + L-glutamine => anthranilate + L-glutamate + proton + Pyruvate  (cytosol)
   Genes: 1089300.3.1180_1.peg

2. anthranilate phosphoribosyltransferase (ANPRT), EC 2.4.2.18
   anthranilate + 5-Phospho-alpha-D-ribose 1-diphosphate => Diphosphate + N-(5-Phospho-D-ribosyl)anthranilate  (cytosol)
   Genes: 1089300.3.1178_5.peg

3. phosphoribosylanthranilate isomerase (PRAI), EC 5.3.1.24
   N-(5-Phospho-D-ribosyl)anthranilate <=> 1-(2-Carboxyphenylamino)-1-deoxy-D-ribulose 5-phosphate  (cytosol)
   Genes: 1089300.3.1176_6.peg

4. indole-3-glycerol-phosphate synthase (IGPS), EC 4.1.1.48
   1-(2-Carboxyphenylamino)-1-deoxy-D-ribulose 5-phosphate + proton => C-(3-Indolyl)-glycerol 3-phosphate + Carbon dioxide + Water  (cytosol)
   Genes: 1089300.3.1177_9.peg

5. tryptophan synthase (indoleglycerol phosphate) (TRPS1), EC 4.2.1.20
   C-(3-Indolyl)-glycerol 3-phosphate + L-serine => Glyceraldehyde 3-phosphate + Water + L-tryptophan  (cytosol)
   Genes: 1089300.3.1174_10.peg or 1089300.3.1175_11.peg

6. (1S,2R)-1-C-(indol-3-yl)glycerol 3-phosphate (TRPS3r), EC 4.2.1.20
   C-(3-Indolyl)-glycerol 3-phosphate <=> Glyceraldehyde 3-phosphate + Indole  (cytosol)
   Genes: KQY_RS0106140 and KQY_RS0106135

7. tryptophan synthase (indole) (TRPS2), EC 4.2.1.122, 4.2.1.20
   Indole + L-serine => Water + L-tryptophan  (cytosol)
   Genes: KQY_RS0106135 and KQY_RS0106140

8. anthranilate synthase 2 (ANS2), EC 4.1.3.27
   chorismate + Ammonium => anthranilate + Water + proton + Pyruvate  (cytosol)
   Genes: KQY_RS0106165 and KQY_RS0106160

Genes: 1089300.3.1178_5.peg, 1089300.3.1180_1.peg, KQY_RS0106165, KQY_RS0106160, 1089300.3.1177_9.peg, 1089300.3.1176_6.peg, 1089300.3.1174_10.peg, 1089300.3.1175_11.peg, KQY_RS0106135, KQY_RS0106140